One subsystem of Lactobacillus salivarius strain BCRC 14759 (Tjmoutinho/Lactobacillus), a genome-scale metabolic model of Ligilactobacillus salivarius: 7 reactions and 1 gene.
The model file names no subsystems; reactions are grouped by the subsystem or pathway that their identifiers have in BiGG, VMH, KEGG or MetaCyc, so a group may be only a fragment of its pathway.

- NAD + (S)-3-Hydroxyhexadecanoyl-CoA <=> NADH + H+ + 3-Oxopalmitoyl-CoA in the cytosol. (S)-3-Hydroxyhexadecanoyl-CoA:NAD+ oxidoreductase (EC 1.1.1.211, 1.1.1.35), encoded by 1624__SBML_DOTqSBML_DOT__peg_._830 or 1624__SBML_DOTqSBML_DOT__peg_._830.
- NAD + (S)-3-Hydroxytetradecanoyl-CoA <=> NADH + H+ + 3-Oxotetradecanoyl-CoA in the cytosol. (S)-3-Hydroxytetradecanoyl-CoA:NAD+ oxidoreductase (EC 1.1.1.211, 1.1.1.35), encoded by 1624__SBML_DOTqSBML_DOT__peg_._830 or 1624__SBML_DOTqSBML_DOT__peg_._830.
- NAD + (S)-Hydroxydecanoyl-CoA <=> NADH + H+ + 3-Oxodecanoyl-CoA in the cytosol. (S)-Hydroxydecanoyl-CoA:NAD+ oxidoreductase (EC 1.1.1.211, 1.1.1.35), encoded by 1624__SBML_DOTqSBML_DOT__peg_._830 or 1624__SBML_DOTqSBML_DOT__peg_._830.
- NAD + (S)-3-Hydroxyacyl-CoA <=> NADH + H+ + 3-Oxoacyl-CoA in the cytosol. (3S)-3-Hydroxyacyl-CoA:NAD+ oxidoreductase (EC 1.1.1.-, 1.1.1.211, 1.1.1.35), encoded by 1624__SBML_DOTqSBML_DOT__peg_._830.
- NAD + (S)-Hydroxyhexanoyl-CoA <=> NADH + H+ + 3-Oxohexanoyl-CoA in the cytosol. (S)-Hydroxyhexanoyl-CoA:NAD+ oxidoreductase (EC 1.1.1.211, 1.1.1.35), encoded by 1624__SBML_DOTqSBML_DOT__peg_._830 or 1624__SBML_DOTqSBML_DOT__peg_._830.
- NAD + (S)-3-Hydroxydodecanoyl-CoA <=> NADH + H+ + 3-Oxododecanoyl-CoA in the cytosol. (S)-3-Hydroxydodecanoyl-CoA:NAD+ oxidoreductase (EC 1.1.1.211, 1.1.1.35), encoded by 1624__SBML_DOTqSBML_DOT__peg_._830 or 1624__SBML_DOTqSBML_DOT__peg_._830.
- NAD + (S)-Hydroxyoctanoyl-CoA <=> NADH + H+ + 3-Oxooctanoyl-CoA in the cytosol. (S)-Hydroxyoctanoyl-CoA:NAD+ oxidoreductase (EC 1.1.1.211, 1.1.1.35), encoded by 1624__SBML_DOTqSBML_DOT__peg_._830 or 1624__SBML_DOTqSBML_DOT__peg_._830.

Subsystem: Fatty acid elongation